SRR9220011.asm1 (Gibbons-Lab/2021_microbiome_course_data): Amino Acid Metabolism
Organism: an organism or community that the file does not name
44 reactions and 20 genes.
The model file names no subsystems; reactions are grouped by the subsystem or pathway that their identifiers have in BiGG, VMH, KEGG or MetaCyc, so a group may be only a fragment of its pathway.

reaction | equation | compartment | EC | gene rule | PMID
2MBALDH: 2 methylbutanal dehydrogenase acid forming | 2 methylbutyraldehyde + H2O + Nicotinamide adenine dinucleotide ⇌ 2 methyl butanoic acid + 2 H+ + Nicotinamide adenine dinucleotide - reduced | cytosol | - | - | -
ACLS_b: Acetolactate synthase | (S)-2-Acetolactate + Thiamine diphosphate ⇌ Hydroxy ethyl Thiamin diphosphate + Pyruvate | cytosol | 2.2.1.6 | k141_81_4 | -
ACSERHS: O3-Acetyl-L-serine acetate-lyase (adding hydrogen sulfide) | O-Acetyl-L-serine + Reduced thioredoxin + Thiosulfate → Acetate + L-Cysteine + Sulfite + Oxidized thioredoxin + H+ | cytosol | - | k141_292_12 | -
ASPTA4: Aspartate transaminase | 2-Oxoglutarate + L-Cysteine → L-Glutamate + Mercaptopyruvate | cytosol | - | k141_106_103 | -
AMPEP5: Aminopeptidase | Ala L glu L + H2O ⇌ L-Alanine + L-Glutamate | cytosol | - | k141_137_10 | -
ALAD_L: L-alanine dehydrogenase | L-Alanine + H2O + Nicotinamide adenine dinucleotide → H+ + Nicotinamide adenine dinucleotide - reduced + Ammonium + Pyruvate | cytosol | 1.4.1.1 | k141_129_9 | -
AMPEP12: Aminopeptidase | Ala-Gln + H2O ⇌ L-Alanine + L-Glutamine | cytosol | - | k141_137_10 | -
AMPEP13: Aminopeptidase | Ala L asp L + H2O ⇌ L-Alanine + L-Aspartate | cytosol | - | k141_137_10 | -
AMPEP14: Aminopeptidase | H2O + H+ + Met L ala L C8H16N2O3S ⇌ L-Alanine + L-Methionine | cytosol | - | k141_137_10 | -
AMPEP2: Aminopeptidase | Ala-L-Thr-L + H2O ⇌ L-Alanine + L-Threonine | cytosol | - | k141_137_10 | -
AMPEP4: Aminopeptidase | L-alanylglycine + H2O ⇌ L-Alanine + Glycine | cytosol | - | k141_137_10 | -
AMPEP6: Aminopeptidase | Ala-Leu + H2O ⇌ L-Alanine + L-Leucine | cytosol | - | k141_137_10 | -
AMPEP7: Aminopeptidase | Ala-His + H2O ⇌ L-Alanine + L-Histidine | cytosol | - | k141_137_10 | -
GLYLEUAP: Gly-Leu aminopeptidase | Gly-Leu + H2O ⇌ Glycine + L-Leucine + H+ | cytosol | - | k141_137_10 | -
AMPEP1: Aminopeptidase | Gly asn L + H2O ⇌ L-Asparagine + Glycine | cytosol | - | k141_137_10 | -
AMPEP10: Aminopeptidase | Gly asp L + H2O ⇌ L-Aspartate + Glycine | cytosol | - | k141_137_10 | -
AMPEP3: Aminopeptidase | Gly-Gln + H2O ⇌ L-Glutamine + Glycine | cytosol | - | k141_137_10 | -
CBPS_1: Carbamoyl-phosphate synthase (glutamine-hydrolysing) | 2 ATP + L-Glutamine + H2O + Bicarbonate → 2 ADP + Carbamoyl phosphate + L-Glutamate + 2 H+ + Phosphate | cytosol | - | k141_23_78 and k141_23_79 | -
OCBT_2: Ornithine carbamoyltransferase | Carbamoyl phosphate + Ornithine ⇌ L-Citrulline + H+ + Phosphate | cytosol | - | k141_61_15 | -
AMPEP8: Aminopeptidase | Gly glu L + H2O ⇌ L-Glutamate + Glycine | cytosol | - | k141_137_10 | -
AMPEP9: Aminopeptidase | Gly-Met + H2O ⇌ Glycine + L-Methionine | cytosol | - | k141_137_10 | -
GLYCYSAP: Gly-Cys aminopeptidase | Gly-Cys + H2O ⇌ L-Cysteine + Glycine + H+ | cytosol | - | k141_137_10 | -
GLYPHEAP: Gly-Phe aminopeptidase | Gly-Phe + H2O ⇌ Glycine + L-Phenylalanine + H+ | cytosol | - | k141_137_10 | -
GLYTYRAP: Gly-Try aminopeptidase | Gly-Tyr + H2O ⇌ Glycine + L-Tyrosine + H+ | cytosol | - | k141_137_10 | -
STPT2: Threonine phosphotransferase | O-Phospho-L-serine + L-Threonine → L-Serine + L-Threonine O-3-phosphate | cytosol | - | k141_173_56 | -
AMPEP11: Aminopeptidase | Gly pro L C7H12N2O3 + H2O → Glycine + H+ + L-Proline | cytosol | - | k141_137_10 | -
PRO1y: Proline oxidase (L-proline, NADP) | Nicotinamide adenine dinucleotide phosphate + L-Proline → 1-Pyrroline-5-carboxylate + 2 H+ + Nicotinamide adenine dinucleotide phosphate - reduced | cytosol | 1.5.1.2 | k141_217_120 | -
AMPEP15: Aminopeptidase | H2O + Proline-histidine-glutamine tripeptide → L-Glutamate + L-Histidine + L-Proline | cytosol | - | k141_137_10 | -
AMPEP16: Aminopeptidase | H2O + Lysine-glutamine-glycine tripeptide → L-Glutamate + Glycine + L-Lysine | cytosol | - | k141_137_10 | -
AMPEP17: Aminopeptidase | Glycine-glycine-glutamine tripeptide + H2O → L-Glutamine + 2 Glycine | cytosol | - | k141_137_10 | -
AMPEP18: Aminopeptidase | H2O + Serine-glutamine-glycine tripeptide → L-Glutamate + Glycine + L-Serine | cytosol | - | k141_137_10 | -
ASAD_1: Aspartate-semialdehyde dehydrogenase | 4-Phospho-L-aspartate + Nicotinamide adenine dinucleotide phosphate - reduced + H+ ⇌ L-Aspartate 4-semialdehyde + Nicotinamide adenine dinucleotide phosphate + Phosphate | cytosol | - | k141_106_134 | -
CYSGL: Cystathionine gamma-lyase | O-Acetyl-L-serine + L-Homocysteine → Acetate + L-Cystathionine + H+ | cytosol | - | k141_3_43 | -
DHQS_2: 3-dehydroquinate synthase | 2-Dehydro-3-deoxy-D-arabino-heptonate 7-phosphate → 3-Dehydroquinate + Phosphate | cytosol | - | k141_173_46 | -
HCITS: Homocitrate synthase | Acetyl-CoA + 2-Oxoglutarate + H2O + 2 H+ → Coenzyme A + 2 Hydroxybutane 1 2 4 tricarboxylate C7H7O7 | cytosol | - | k141_23_36 | -
LHISO: L-Histidinol NAD oxidoreductase | L-Histidinol + Nicotinamide adenine dinucleotide → H+ + L-Histidinal + Nicotinamide adenine dinucleotide - reduced | cytosol | - | k141_185_71 | -
LHIST: L-Histidinal NAD oxidoreductase | H2O + L-Histidinal + Nicotinamide adenine dinucleotide → 2 H+ + L-Histidine + Nicotinamide adenine dinucleotide - reduced | cytosol | - | k141_185_71 | -
MHPGLUT2: 5-methyltetrahydropteroyltriglutamate methyltransferase | S-Adenosyl-L-homocysteine + H+ + 5 Methyltetrahydropteroyltri L glutamate C25H36N8O12 ⇌ S-Adenosyl-L-methionine + Tetrahydropteroyltri L glutamate C24H34N8O12 | cytosol | - | k141_81_61 | -
PRATPP_1: Phosphoribosyl-ATP pyrophosphatase | H2O + 1-(5-Phosphoribosyl)-ATP → Diphosphate + 1-(5-Phosphoribosyl)-AMP + H+ | cytosol | - | k141_185_65 | -
PSCVT_1: 3-phosphoshikimate 1-carboxyvinyltransferase | Phosphoenolpyruvate + Shikimate 5-phosphate ⇌ 5-O-(1-Carboxyvinyl)-3-phosphoshikimate + Phosphate | cytosol | - | k141_45_1 | -
PTAILE: 2 oxobutanoyl coa phosphotransacetylation | 2-Methylbutanoyl-CoA + Phosphate → 2 methylbutanoyl p + Coenzyme A | cytosol | - | k141_106_110 | -
ACKILE: 2 methylbutanoyl p acyl kinase | 2 methylbutanoyl p + ADP → 2 methyl butanoic acid + ATP | cytosol | - | k141_106_109 | -
PUTA3 | L-Glutamate 5-semialdehyde + H2O + Nicotinamide adenine dinucleotide → L-Glutamate + 2 H+ + Nicotinamide adenine dinucleotide - reduced | cytosol | 1.2.1.88, 1.5.1.12 | k141_217_120 | -
STPT1: Phosphoserine:homoserine phosphotransferase | L-Homoserine + O-Phospho-L-serine → O-Phospho-L-homoserine + L-Serine | cytosol | - | k141_173_56 | -